Reactions with no subsystem in Komagataella phaffii GS115 (part 71 of 115)
Subsystem of modelPP_Hemoglobin (edkerk/pcSecYeastSpecies), a genome-scale metabolic model of Komagataella phaffii GS115. It holds 18080 reactions and 849 genes.

14502. PAS_chr4_0338 folding into c
   PAS_chr4_0338_peptide => PAS_chr4_0338_folding  (cytoplasm)

14503. PAS_chr4_0338 Misfolding
   PAS_chr4_0338_folding => PAS_chr4_0338_misfolding  (cytoplasm)

14504. PAS_chr4_0338 Misfolding
   PAS_chr4_0338_misfolding => PAS_chr4_0338_subunit  (cytoplasm)

14505. r_PAS_chr4_0338_subunit_degradation
   334 H2O + 334 ATP + PAS_chr4_0338_subunit => 334 H+ + 334 Phosphate + 12 L-Glutamine + 19 L-Glutamate + 334 ADP + 8 L-Methionine + 13 L-Serine + 28 L-Alanine + 10 L-Aspartate + 30 Glycine + 11 L-Asparagine + 6 L-Arginine + 11 L-Phenylalanine + 16 L-Lysine + 5 L-Tyrosine + 15 L-Threonine + 2 L-Cysteine + 25 L-Leucine + 2 L-Histidine + 21 L-Valine + 10 L-Proline + 14 L-Isoleucine  (cytoplasm)

14506. PAS_chr4_0339 folding into c
   PAS_chr4_0339_peptide => PAS_chr4_0339_folding  (cytoplasm)

14507. PAS_chr4_0339 Misfolding
   PAS_chr4_0339_folding => PAS_chr4_0339_misfolding  (cytoplasm)

14508. PAS_chr4_0339 Misfolding
   PAS_chr4_0339_misfolding => PAS_chr4_0339_subunit  (cytoplasm)

14509. r_PAS_chr4_0339_subunit_degradation
   418 H2O + 418 ATP + PAS_chr4_0339_subunit => 418 H+ + 418 Phosphate + 13 L-Glutamine + 24 L-Glutamate + 418 ADP + 9 L-Methionine + 21 L-Serine + 16 L-Alanine + 21 L-Aspartate + 20 Glycine + 12 L-Asparagine + 12 L-Arginine + 10 L-Tryptophan + 18 L-Phenylalanine + 26 L-Lysine + 16 L-Tyrosine + 9 L-Threonine + 7 L-Cysteine + 26 L-Leucine + 7 L-Histidine + 27 L-Valine + 12 L-Proline + 17 L-Isoleucine  (cytoplasm)

14510. PAS_chr4_0341 folding into c
   PAS_chr4_0341_peptide => PAS_chr4_0341_folding  (cytoplasm)

14511. PAS_chr4_0341 Misfolding
   PAS_chr4_0341_folding => PAS_chr4_0341_misfolding  (cytoplasm)

14512. PAS_chr4_0341 Misfolding
   PAS_chr4_0341_misfolding => PAS_chr4_0341_subunit  (cytoplasm)

14513. r_PAS_chr4_0341_subunit_degradation
   400 H2O + 400 ATP + PAS_chr4_0341_subunit => 400 H+ + 400 Phosphate + 12 L-Glutamine + 13 L-Glutamate + 400 ADP + 3 L-Methionine + 13 L-Serine + 28 L-Alanine + 17 L-Aspartate + 31 Glycine + 17 L-Asparagine + 4 L-Arginine + 2 L-Tryptophan + 13 L-Phenylalanine + 20 L-Lysine + 9 L-Tyrosine + 20 L-Threonine + L-Cysteine + 23 L-Leucine + 10 L-Histidine + 28 L-Valine + 16 L-Proline + 29 L-Isoleucine  (cytoplasm)

14514. PAS_chr4_0342 signal peptide recognition
   PAS_chr4_0342_peptide => PAS_chr4_0342_translocate_1  (cytoplasm)

14515. PAS_chr4_0342 signal peptide recognition
   PAS_chr4_0342_translocate_1 => PAS_chr4_0342_translocate_2  (cytoplasm)

14516. Biding of PAS_chr4_0342-SRPC-SRC to the translocator SEC61C SRCPC and SRC dissociation
   2 H2O + 2 GTP + PAS_chr4_0342_translocate_2 => H+ + 2 Phosphate + 2 GDP + PAS_chr4_0342_translocate_3  (cytoplasm)

14517. Biding of PAS_chr4_0342-SRPC-SRC to the translocator SEC61C alternative SRCPC and SRC dissociation
   2 H2O + 2 GTP + PAS_chr4_0342_translocate_2 => H+ + 2 Phosphate + 2 GDP + PAS_chr4_0342_translocate_3  (cytoplasm)

14518. PAS_chr4_0342_ERNG_NG_OSTC_complex ER N-glycosylation
   8 (Glc)3(GlcNAc)2(Man)9(PP-Dol)1 + PAS_chr4_0342 => 8 Dolichyl phosphate + PAS_chr4_0342_G3M9  (endoplasmic reticulum)

14519. PAS_chr4_0342_ERNG_FLI_NG_Cwh41p_complex ER Glycan trimming I
   8 H2O + PAS_chr4_0342_G3M9 => 8 D-Glucose + PAS_chr4_0342_G2M9  (endoplasmic reticulum)

14520. PAS_chr4_0342_ERNG_FLII_NG_Rot2p_complex ER Glycan trimming II
   8 H2O + PAS_chr4_0342_G2M9 => 8 D-Glucose + PAS_chr4_0342_G1M9  (endoplasmic reticulum)

14521. PAS_chr4_0342_ERNG_FLIII_NG_Rot2p_complex ER Glycan trimming III
   8 H2O + PAS_chr4_0342_G1M9 => 8 D-Glucose + PAS_chr4_0342_M9  (endoplasmic reticulum)

14522. PAS_chr4_0342_ERNG_FLIV_NG_Mns1p_complex ER demanosylation I
   8 H2O + PAS_chr4_0342_M9 => 8 D-Mannose + PAS_chr4_0342_M8  (endoplasmic reticulum)

14523. PAS_chr4_0342_M8_COPII_TransM_ERGL1B_sec_Sec12p_Sar1p_Sec23p_Sec24p_Bet1p_Bos1p_complex Pre budding complex forming for soluble proteins
   H2O + GTP + PAS_chr4_0342_M8 => Phosphate + H+ + GDP + PAS_chr4_0342_M8_COP_coated  (endoplasmic reticulum)

14524. PAS_chr4_0342_M8_COPII_TransM_ERGL1B_sec_Sec12p_Sar1p_Shl23p_Lst1p_Bet1p_Bos1p_complex Pre budding complex forming for soluble proteins
   H2O + GTP + PAS_chr4_0342_M8 => Phosphate + H+ + GDP + PAS_chr4_0342_M8_COP_coated  (endoplasmic reticulum)

14525. PAS chr4 0342 M9 ERAD misfold sec Kar2p complex
   25 ATP + 25 H2O + PAS_chr4_0342_M9 => 25 ADP + 25 Phosphate + 25 H+ + PAS_chr4_0342_M9_misf  (endoplasmic reticulum)

14526. PAS chr4 0342 M9 ERAD2B
   PAS_chr4_0342_M9_misf => PAS_chr4_0342_M9_misf_G1  (endoplasmic reticulum)

14527. PAS_chr4_0342_M9_ER demanosylation_s_ERAD3A_sec_Mns1p_complex
   8 H2O + PAS_chr4_0342_M9_misf_G1 => 8 D-Mannose + PAS_chr4_0342_M9_misf_G2  (endoplasmic reticulum)

14528. PAS_chr4_0342_M9_ERNG_FL_NG_Htm1p_Pdi1P complex ER demanosylation
   8 H2O + PAS_chr4_0342_M9_misf_G2 => 8 D-Mannose + PAS_chr4_0342_M9_misf_G3  (endoplasmic reticulum)

14529. PAS chr4 0342 M9 GPImisfoldII
   PAS_chr4_0342_M9_misf_G3 => PAS_chr4_0342_M9_misf_G4  (endoplasmic reticulum)

14530. PAS_chr4_0342_M9_Survaliancecplx formation of misfoled protein_Yos9p_Hrd3p_Hrd1p_Usa1p_Der1p
   PAS_chr4_0342_M9_misf_G4 => PAS_chr4_0342_M9_misf_G5  (endoplasmic reticulum)

14531. PAS chr4 0342 M9 cycle accumulation
   PAS_chr4_0342_M9_misf => PAS_chr4_0342_M9_misf2  (endoplasmic reticulum)

14532. PAS chr4 0342 M9 cycle accumulation sec acc kar2p complex
   250 ATP + 250 H2O + PAS_chr4_0342_M9_misf2 => 250 ADP + 250 Phosphate + 250 H+ + PAS_chr4_0342_M9_misfolding_acc  (endoplasmic reticulum)

14533. PAS_chr4_0343 folding into c
   PAS_chr4_0343_peptide => PAS_chr4_0343_folding  (cytoplasm)

14534. PAS_chr4_0343 Misfolding
   PAS_chr4_0343_folding => PAS_chr4_0343_misfolding  (cytoplasm)

14535. PAS_chr4_0343 Misfolding
   PAS_chr4_0343_misfolding => PAS_chr4_0343_subunit  (cytoplasm)

14536. r_PAS_chr4_0343_subunit_degradation
   341 H2O + 341 ATP + PAS_chr4_0343_subunit => 341 H+ + 341 Phosphate + 19 L-Glutamine + 17 L-Glutamate + 341 ADP + 3 L-Methionine + 22 L-Serine + 14 L-Alanine + 18 L-Aspartate + 24 Glycine + 9 L-Asparagine + 9 L-Arginine + 7 L-Tryptophan + 10 L-Phenylalanine + 16 L-Lysine + 5 L-Tyrosine + 12 L-Threonine + 5 L-Cysteine + 26 L-Leucine + 7 L-Histidine + 23 L-Valine + 4 L-Proline + 14 L-Isoleucine  (cytoplasm)

14537. PAS_chr4_0344 folding into c
   PAS_chr4_0344_peptide => PAS_chr4_0344_folding  (cytoplasm)

14538. PAS_chr4_0344 Misfolding
   PAS_chr4_0344_folding => PAS_chr4_0344_misfolding  (cytoplasm)

14539. PAS_chr4_0344 Misfolding
   PAS_chr4_0344_misfolding => PAS_chr4_0344_subunit  (cytoplasm)

14540. r_PAS_chr4_0344_subunit_degradation
   395 H2O + 395 ATP + PAS_chr4_0344_subunit => 395 H+ + 395 Phosphate + 6 L-Glutamine + 29 L-Glutamate + 395 ADP + 7 L-Methionine + 21 L-Serine + 21 L-Alanine + 19 L-Aspartate + 19 Glycine + 18 L-Asparagine + 13 L-Arginine + 4 L-Tryptophan + 8 L-Phenylalanine + 21 L-Lysine + 15 L-Tyrosine + 18 L-Threonine + 7 L-Cysteine + 26 L-Leucine + 6 L-Histidine + 20 L-Valine + 14 L-Proline + 13 L-Isoleucine  (cytoplasm)

14541. PAS_chr4_0347_Post_translation_PSTA_sec_RAC_complex
   PAS_chr4_0347_peptide => PAS_chr4_0347_translocate_1  (cytoplasm)

14542. PAS_chr4_0347_Post_translation_PSTA_sec_Ssa1_Ydj1_Snl1_complex
   H2O + ATP + PAS_chr4_0347_translocate_1 => H+ + Phosphate + ADP + PAS_chr4_0347_translocate_2  (cytoplasm)

14543. PAS_chr4_0347_Post_translation_PSTA_sec_SEC61SEC63C_complex
   PAS_chr4_0347_translocate_2 => PAS_chr4_0347_translocate_3  (cytoplasm)

14544. PAS_chr4_0352 folding into c
   PAS_chr4_0352_peptide => PAS_chr4_0352_folding  (cytoplasm)

14545. PAS_chr4_0352 Misfolding
   PAS_chr4_0352_folding => PAS_chr4_0352_misfolding  (cytoplasm)

14546. PAS_chr4_0352 Misfolding
   PAS_chr4_0352_misfolding => PAS_chr4_0352_subunit  (cytoplasm)

14547. r_PAS_chr4_0352_subunit_degradation
   963 H2O + 963 ATP + PAS_chr4_0352_subunit => 963 H+ + 963 Phosphate + 20 L-Glutamine + 43 L-Glutamate + 963 ADP + 8 L-Methionine + 68 L-Serine + 42 L-Alanine + 43 L-Aspartate + 47 Glycine + 38 L-Asparagine + 30 L-Arginine + 2 L-Tryptophan + 36 L-Phenylalanine + 52 L-Lysine + 29 L-Tyrosine + 46 L-Threonine + 12 L-Cysteine + 85 L-Leucine + 17 L-Histidine + 36 L-Valine + 36 L-Proline + 52 L-Isoleucine  (cytoplasm)

14548. PAS_chr4_0355_Post_translation_PSTA_sec_RAC_complex
   PAS_chr4_0355_peptide => PAS_chr4_0355_translocate_1  (cytoplasm)

14549. PAS_chr4_0355_Post_translation_PSTA_sec_Ssa1_Ydj1_Snl1_complex
   H2O + ATP + PAS_chr4_0355_translocate_1 => H+ + Phosphate + ADP + PAS_chr4_0355_translocate_2  (cytoplasm)

14550. PAS_chr4_0355_Post_translation_PSTA_sec_SEC61SEC63C_complex
   PAS_chr4_0355_translocate_2 => PAS_chr4_0355_translocate_3  (cytoplasm)

14551. PAS_chr4_0356 folding into c
   PAS_chr4_0356_peptide => PAS_chr4_0356_folding  (cytoplasm)

14552. PAS_chr4_0356 Misfolding
   PAS_chr4_0356_folding => PAS_chr4_0356_misfolding  (cytoplasm)

14553. PAS_chr4_0356 Misfolding
   PAS_chr4_0356_misfolding => PAS_chr4_0356_subunit  (cytoplasm)

14554. r_PAS_chr4_0356_subunit_degradation
   2133 H2O + 2133 ATP + PAS_chr4_0356_subunit => 2133 H+ + 2133 Phosphate + 51 L-Glutamine + 99 L-Glutamate + 2133 ADP + 28 L-Methionine + 147 L-Serine + 60 L-Alanine + 104 L-Aspartate + 87 Glycine + 118 L-Asparagine + 81 L-Arginine + 18 L-Tryptophan + 55 L-Phenylalanine + 103 L-Lysine + 41 L-Tyrosine + 121 L-Threonine + 20 L-Cysteine + 196 L-Leucine + 50 L-Histidine + 86 L-Valine + 67 L-Proline + 110 L-Isoleucine  (cytoplasm)

14555. PAS_chr4_0368_Post_translation_PSTA_sec_RAC_complex
   PAS_chr4_0368_peptide => PAS_chr4_0368_translocate_1  (cytoplasm)

14556. PAS_chr4_0368_Post_translation_PSTA_sec_Ssa1_Ydj1_Snl1_complex
   H2O + ATP + PAS_chr4_0368_translocate_1 => H+ + Phosphate + ADP + PAS_chr4_0368_translocate_2  (cytoplasm)

14557. PAS_chr4_0368_Post_translation_PSTA_sec_SEC61SEC63C_complex
   PAS_chr4_0368_translocate_2 => PAS_chr4_0368_translocate_3  (cytoplasm)

14558. PAS_chr4_0369 folding into c
   PAS_chr4_0369_peptide => PAS_chr4_0369_folding  (cytoplasm)

14559. PAS_chr4_0369 Misfolding
   PAS_chr4_0369_folding => PAS_chr4_0369_misfolding  (cytoplasm)

14560. PAS_chr4_0369 Misfolding
   PAS_chr4_0369_misfolding => PAS_chr4_0369_subunit  (cytoplasm)

14561. r_PAS_chr4_0369_subunit_degradation
   1378 H2O + 1378 ATP + PAS_chr4_0369_subunit => 1378 H+ + 1378 Phosphate + 30 L-Glutamine + 83 L-Glutamate + 1378 ADP + 9 L-Methionine + 106 L-Serine + 100 L-Alanine + 55 L-Aspartate + 60 Glycine + 32 L-Asparagine + 49 L-Arginine + 12 L-Tryptophan + 45 L-Phenylalanine + 54 L-Lysine + 41 L-Tyrosine + 51 L-Threonine + 4 L-Cysteine + 111 L-Leucine + 16 L-Histidine + 77 L-Valine + 63 L-Proline + 63 L-Isoleucine  (cytoplasm)

14562. PAS_chr4_0387 folding into c
   PAS_chr4_0387_peptide => PAS_chr4_0387_folding  (cytoplasm)

14563. PAS_chr4_0387 Misfolding
   PAS_chr4_0387_folding => PAS_chr4_0387_misfolding  (cytoplasm)

14564. PAS_chr4_0387 Misfolding
   PAS_chr4_0387_misfolding => PAS_chr4_0387_subunit  (cytoplasm)

14565. r_PAS_chr4_0387_subunit_degradation
   540 H2O + 540 ATP + PAS_chr4_0387_subunit => 540 H+ + 540 Phosphate + 15 L-Glutamine + 43 L-Glutamate + 540 ADP + 12 L-Methionine + 16 L-Serine + 29 L-Alanine + 25 L-Aspartate + 32 Glycine + 14 L-Asparagine + 31 L-Arginine + L-Tryptophan + 18 L-Phenylalanine + 29 L-Lysine + 8 L-Tyrosine + 21 L-Threonine + 2 L-Cysteine + 44 L-Leucine + 4 L-Histidine + 26 L-Valine + 18 L-Proline + 29 L-Isoleucine  (cytoplasm)

14566. PAS_chr4_0393 folding into c
   PAS_chr4_0393_peptide => PAS_chr4_0393_folding  (cytoplasm)

14567. PAS_chr4_0393 Misfolding
   PAS_chr4_0393_folding => PAS_chr4_0393_misfolding  (cytoplasm)

14568. PAS_chr4_0393 Misfolding
   PAS_chr4_0393_misfolding => PAS_chr4_0393_subunit  (cytoplasm)

14569. r_PAS_chr4_0393_subunit_degradation
   1426 H2O + 1426 ATP + PAS_chr4_0393_subunit => 1426 H+ + 1426 Phosphate + 42 L-Glutamine + 102 L-Glutamate + 1426 ADP + 24 L-Methionine + 66 L-Serine + 79 L-Alanine + 62 L-Aspartate + 63 Glycine + 40 L-Asparagine + 50 L-Arginine + 13 L-Tryptophan + 63 L-Phenylalanine + 92 L-Lysine + 50 L-Tyrosine + 56 L-Threonine + 14 L-Cysteine + 83 L-Leucine + 18 L-Histidine + 64 L-Valine + 52 L-Proline + 65 L-Isoleucine  (cytoplasm)

14570. PAS_chr4_0398_Post_translation_PSTA_sec_RAC_complex
   PAS_chr4_0398_peptide => PAS_chr4_0398_translocate_1  (cytoplasm)

14571. PAS_chr4_0398_Post_translation_PSTA_sec_Ssa1_Ydj1_Snl1_complex
   H2O + ATP + PAS_chr4_0398_translocate_1 => H+ + Phosphate + ADP + PAS_chr4_0398_translocate_2  (cytoplasm)

14572. PAS_chr4_0398_Post_translation_PSTA_sec_SEC61SEC63C_complex
   PAS_chr4_0398_translocate_2 => PAS_chr4_0398_translocate_3  (cytoplasm)

14573. PAS_chr4_0401 folding into c
   PAS_chr4_0401_peptide => PAS_chr4_0401_folding  (cytoplasm)

14574. PAS_chr4_0401 Misfolding
   PAS_chr4_0401_folding => PAS_chr4_0401_misfolding  (cytoplasm)

14575. PAS_chr4_0401 Misfolding
   PAS_chr4_0401_misfolding => PAS_chr4_0401_subunit  (cytoplasm)

14576. r_PAS_chr4_0401_subunit_degradation
   614 H2O + 614 ATP + PAS_chr4_0401_subunit => 614 H+ + 614 Phosphate + 16 L-Glutamine + 29 L-Glutamate + 614 ADP + 10 L-Methionine + 42 L-Serine + 21 L-Alanine + 32 L-Aspartate + 30 Glycine + 19 L-Asparagine + 16 L-Arginine + 6 L-Tryptophan + 24 L-Phenylalanine + 40 L-Lysine + 27 L-Tyrosine + 20 L-Threonine + 14 L-Cysteine + 58 L-Leucine + 10 L-Histidine + 19 L-Valine + 18 L-Proline + 23 L-Isoleucine  (cytoplasm)

14577. PAS_chr4_0405 folding into c
   PAS_chr4_0405_peptide => PAS_chr4_0405_folding  (cytoplasm)

14578. PAS_chr4_0405 Misfolding
   PAS_chr4_0405_folding => PAS_chr4_0405_misfolding  (cytoplasm)

14579. PAS_chr4_0405 Misfolding
   PAS_chr4_0405_misfolding => PAS_chr4_0405_subunit  (cytoplasm)

14580. r_PAS_chr4_0405_subunit_degradation
   447 H2O + 447 ATP + PAS_chr4_0405_subunit => 447 H+ + 447 Phosphate + 17 L-Glutamine + 29 L-Glutamate + 447 ADP + 13 L-Methionine + 29 L-Serine + 11 L-Alanine + 21 L-Aspartate + 23 Glycine + 21 L-Asparagine + 10 L-Arginine + 2 L-Tryptophan + 16 L-Phenylalanine + 23 L-Lysine + 9 L-Tyrosine + 18 L-Threonine + 5 L-Cysteine + 39 L-Leucine + 7 L-Histidine + 18 L-Valine + 13 L-Proline + 21 L-Isoleucine  (cytoplasm)

14581. sec_Get3_complex_formation
   PAS_chr4_0405_folding => sec_Get3_complex  (cytoplasm)

14582. PAS_chr4_0408 folding into c
   PAS_chr4_0408_peptide => PAS_chr4_0408_folding  (cytoplasm)

14583. PAS_chr4_0408 Misfolding
   PAS_chr4_0408_folding => PAS_chr4_0408_misfolding  (cytoplasm)

14584. PAS_chr4_0408 Misfolding
   PAS_chr4_0408_misfolding => PAS_chr4_0408_subunit  (cytoplasm)

14585. r_PAS_chr4_0408_subunit_degradation
   439 H2O + 439 ATP + PAS_chr4_0408_subunit => 439 H+ + 439 Phosphate + 16 L-Glutamine + 22 L-Glutamate + 439 ADP + 7 L-Methionine + 20 L-Serine + 17 L-Alanine + 24 L-Aspartate + 21 Glycine + 15 L-Asparagine + 15 L-Arginine + 2 L-Tryptophan + 7 L-Phenylalanine + 23 L-Lysine + 17 L-Tyrosine + 17 L-Threonine + 6 L-Cysteine + 27 L-Leucine + 11 L-Histidine + 36 L-Valine + 16 L-Proline + 20 L-Isoleucine  (cytoplasm)

14586. PAS_chr4_0415 folding into c
   PAS_chr4_0415_peptide => PAS_chr4_0415_folding  (cytoplasm)

14587. PAS_chr4_0415 Misfolding
   PAS_chr4_0415_folding => PAS_chr4_0415_misfolding  (cytoplasm)

14588. PAS_chr4_0415 Misfolding
   PAS_chr4_0415_misfolding => PAS_chr4_0415_subunit  (cytoplasm)

14589. r_PAS_chr4_0415_subunit_degradation
   611 H2O + 611 ATP + PAS_chr4_0415_subunit => 611 H+ + 611 Phosphate + 17 L-Glutamine + 30 L-Glutamate + 611 ADP + 14 L-Methionine + 30 L-Serine + 41 L-Alanine + 27 L-Aspartate + 35 Glycine + 19 L-Asparagine + 21 L-Arginine + 2 L-Tryptophan + 14 L-Phenylalanine + 33 L-Lysine + 21 L-Tyrosine + 25 L-Threonine + 4 L-Cysteine + 36 L-Leucine + 16 L-Histidine + 32 L-Valine + 22 L-Proline + 32 L-Isoleucine  (cytoplasm)

14590. PAS_chr4_0418 folding into c
   PAS_chr4_0418_peptide => PAS_chr4_0418_folding  (cytoplasm)

14591. PAS_chr4_0418 Misfolding
   PAS_chr4_0418_folding => PAS_chr4_0418_misfolding  (cytoplasm)

14592. PAS_chr4_0418 Misfolding
   PAS_chr4_0418_misfolding => PAS_chr4_0418_subunit  (cytoplasm)

14593. r_PAS_chr4_0418_subunit_degradation
   443 H2O + 443 ATP + PAS_chr4_0418_subunit => 443 H+ + 443 Phosphate + 10 L-Glutamine + 20 L-Glutamate + 443 ADP + 7 L-Methionine + 20 L-Serine + 30 L-Alanine + 21 L-Aspartate + 29 Glycine + 11 L-Asparagine + 17 L-Arginine + 2 L-Tryptophan + 14 L-Phenylalanine + 19 L-Lysine + 16 L-Tyrosine + 11 L-Threonine + 8 L-Cysteine + 33 L-Leucine + 11 L-Histidine + 19 L-Valine + 19 L-Proline + 25 L-Isoleucine  (cytoplasm)

14594. PAS_chr4_0422_Post_translation_PSTA_sec_RAC_complex
   PAS_chr4_0422_peptide => PAS_chr4_0422_translocate_1  (cytoplasm)

14595. PAS_chr4_0422_Post_translation_PSTA_sec_Ssa1_Ydj1_Snl1_complex
   H2O + ATP + PAS_chr4_0422_translocate_1 => H+ + Phosphate + ADP + PAS_chr4_0422_translocate_2  (cytoplasm)

14596. PAS_chr4_0422_Post_translation_PSTA_sec_SEC61SEC63C_complex
   PAS_chr4_0422_translocate_2 => PAS_chr4_0422_translocate_3  (cytoplasm)

14597. PAS_chr4_0433 folding into c
   PAS_chr4_0433_peptide => PAS_chr4_0433_folding  (cytoplasm)

14598. PAS_chr4_0433 Misfolding
   PAS_chr4_0433_folding => PAS_chr4_0433_misfolding  (cytoplasm)

14599. PAS_chr4_0433 Misfolding
   PAS_chr4_0433_misfolding => PAS_chr4_0433_subunit  (cytoplasm)

14600. r_PAS_chr4_0433_subunit_degradation
   388 H2O + 388 ATP + PAS_chr4_0433_subunit => 388 H+ + 388 Phosphate + 13 L-Glutamine + 28 L-Glutamate + 388 ADP + 2 L-Methionine + 16 L-Serine + 23 L-Alanine + 14 L-Aspartate + 19 Glycine + 7 L-Asparagine + 6 L-Arginine + 5 L-Tryptophan + 9 L-Phenylalanine + 31 L-Lysine + 17 L-Tyrosine + 20 L-Threonine + L-Cysteine + 33 L-Leucine + 4 L-Histidine + 20 L-Valine + 12 L-Proline + 20 L-Isoleucine  (cytoplasm)

14601. PAS_chr4_0437 folding into c
   PAS_chr4_0437_peptide => PAS_chr4_0437_folding  (cytoplasm)

14602. PAS_chr4_0437 Misfolding
   PAS_chr4_0437_folding => PAS_chr4_0437_misfolding  (cytoplasm)

14603. PAS_chr4_0437 Misfolding
   PAS_chr4_0437_misfolding => PAS_chr4_0437_subunit  (cytoplasm)

14604. r_PAS_chr4_0437_subunit_degradation
   388 H2O + 388 ATP + PAS_chr4_0437_subunit => 388 H+ + 388 Phosphate + 12 L-Glutamine + 19 L-Glutamate + 388 ADP + 6 L-Methionine + 23 L-Serine + 21 L-Alanine + 21 L-Aspartate + 11 Glycine + 20 L-Asparagine + 7 L-Arginine + 5 L-Tryptophan + 20 L-Phenylalanine + 22 L-Lysine + 12 L-Tyrosine + 20 L-Threonine + 5 L-Cysteine + 21 L-Leucine + 8 L-Histidine + 18 L-Valine + 11 L-Proline + 18 L-Isoleucine  (cytoplasm)

14605. PAS_chr4_0439_Post_translation_PSTA_sec_RAC_complex
   PAS_chr4_0439_peptide => PAS_chr4_0439_translocate_1  (cytoplasm)

14606. PAS_chr4_0439_Post_translation_PSTA_sec_Ssa1_Ydj1_Snl1_complex
   H2O + ATP + PAS_chr4_0439_translocate_1 => H+ + Phosphate + ADP + PAS_chr4_0439_translocate_2  (cytoplasm)

14607. PAS_chr4_0439_Post_translation_PSTA_sec_SEC61SEC63C_complex
   PAS_chr4_0439_translocate_2 => PAS_chr4_0439_translocate_3  (cytoplasm)

14608. PAS_chr4_0439_OG_EROG_Pmt2p_Pmt5p_Pmt1p_Pmt6p_Pmt4p_complex ER O-glycosylation
   2 Dolichyl phosphate D-mannose + PAS_chr4_0439 => 2 Dolichyl phosphate + PAS_chr4_0439_OG_M1  (endoplasmic reticulum)

14609. PAS chr4 0439 OG M1 ERAD misfold sec Kar2p complex
   17 ATP + 17 H2O + PAS_chr4_0439_OG_M1 => 17 ADP + 17 Phosphate + 17 H+ + PAS_chr4_0439_OG_M1_misf  (endoplasmic reticulum)

14610. PAS chr4 0439 OG M1 ERAD2B
   PAS_chr4_0439_OG_M1_misf => PAS_chr4_0439_OG_M1_misf_G1  (endoplasmic reticulum)

14611. PAS_chr4_0439_OG_M1_ER no real function3
   PAS_chr4_0439_OG_M1_misf_G1 => PAS_chr4_0439_OG_M1_misf_G2  (endoplasmic reticulum)

14612. PAS_chr4_0439_OG_M1_ER no real function4
   PAS_chr4_0439_OG_M1_misf_G2 => PAS_chr4_0439_OG_M1_misf_G3  (endoplasmic reticulum)

14613. PAS chr4 0439 OG M1 GPImisfoldII
   PAS_chr4_0439_OG_M1_misf_G3 => PAS_chr4_0439_OG_M1_misf_G4  (endoplasmic reticulum)

14614. PAS_chr4_0439_OG_M1_Survaliancecplx formation of misfoled protein_Yos9p_Hrd3p_Hrd1p_Usa1p_Der1p
   PAS_chr4_0439_OG_M1_misf_G4 => PAS_chr4_0439_OG_M1_misf_G5  (endoplasmic reticulum)

14615. PAS chr4 0439 OG M1 cycle accumulation
   PAS_chr4_0439_OG_M1_misf => PAS_chr4_0439_OG_M1_misf2  (endoplasmic reticulum)

14616. PAS chr4 0439 OG M1 cycle accumulation sec acc kar2p complex
   170 ATP + 170 H2O + PAS_chr4_0439_OG_M1_misf2 => 170 ADP + 170 Phosphate + 170 H+ + PAS_chr4_0439_OG_M1_misfolding_acc  (endoplasmic reticulum)

14617. PAS_chr4_0439_OG_M1_COPII_TransM_ERGL1B_sec_Sec12p_Sar1p_Sec23p_Sec24p_Bet1p_Bos1p_complex Pre budding complex forming for soluble proteins
   H2O + GTP + PAS_chr4_0439_OG_M1 => Phosphate + H+ + GDP + PAS_chr4_0439_OG_M1_COP_coated  (endoplasmic reticulum)

14618. PAS_chr4_0439_OG_M1_COPII_TransM_ERGL1B_sec_Sec12p_Sar1p_Shl23p_Lst1p_Bet1p_Bos1p_complex Pre budding complex forming for soluble proteins
   H2O + GTP + PAS_chr4_0439_OG_M1 => Phosphate + H+ + GDP + PAS_chr4_0439_OG_M1_COP_coated  (endoplasmic reticulum)

14619. PAS_chr4_0450 signal peptide recognition
   PAS_chr4_0450_peptide => PAS_chr4_0450_translocate_1  (cytoplasm)

14620. PAS_chr4_0450 signal peptide recognition
   PAS_chr4_0450_translocate_1 => PAS_chr4_0450_translocate_2  (cytoplasm)

14621. Biding of PAS_chr4_0450-SRPC-SRC to the translocator SEC61C SRCPC and SRC dissociation
   2 H2O + 2 GTP + PAS_chr4_0450_translocate_2 => H+ + 2 Phosphate + 2 GDP + PAS_chr4_0450_translocate_3  (cytoplasm)

14622. Biding of PAS_chr4_0450-SRPC-SRC to the translocator SEC61C alternative SRCPC and SRC dissociation
   2 H2O + 2 GTP + PAS_chr4_0450_translocate_2 => H+ + 2 Phosphate + 2 GDP + PAS_chr4_0450_translocate_3  (cytoplasm)

14623. PAS_chr4_0450_ERNG_NG_OSTC_complex ER N-glycosylation
   (Glc)3(GlcNAc)2(Man)9(PP-Dol)1 + PAS_chr4_0450 => Dolichyl phosphate + PAS_chr4_0450_G3M9  (endoplasmic reticulum)

14624. PAS_chr4_0450_ERNG_FLI_NG_Cwh41p_complex ER Glycan trimming I
   H2O + PAS_chr4_0450_G3M9 => D-Glucose + PAS_chr4_0450_G2M9  (endoplasmic reticulum)

14625. PAS_chr4_0450_ERNG_FLII_NG_Rot2p_complex ER Glycan trimming II
   H2O + PAS_chr4_0450_G2M9 => D-Glucose + PAS_chr4_0450_G1M9  (endoplasmic reticulum)

14626. PAS_chr4_0450_ERNG_FLIII_NG_Rot2p_complex ER Glycan trimming III
   H2O + PAS_chr4_0450_G1M9 => D-Glucose + PAS_chr4_0450_M9  (endoplasmic reticulum)

14627. PAS_chr4_0450_ERNG_FLIV_NG_Mns1p_complex ER demanosylation I
   H2O + PAS_chr4_0450_M9 => D-Mannose + PAS_chr4_0450_M8  (endoplasmic reticulum)

14628. PAS_chr4_0450_M8_COPII_TransM_ERGL1B_sec_Sec12p_Sar1p_Sec23p_Sec24p_Bet1p_Bos1p_complex Pre budding complex forming for soluble proteins
   H2O + GTP + PAS_chr4_0450_M8 => Phosphate + H+ + GDP + PAS_chr4_0450_M8_COP_coated  (endoplasmic reticulum)

14629. PAS_chr4_0450_M8_COPII_TransM_ERGL1B_sec_Sec12p_Sar1p_Shl23p_Lst1p_Bet1p_Bos1p_complex Pre budding complex forming for soluble proteins
   H2O + GTP + PAS_chr4_0450_M8 => Phosphate + H+ + GDP + PAS_chr4_0450_M8_COP_coated  (endoplasmic reticulum)

14630. PAS chr4 0450 M9 ERAD misfold sec Kar2p complex
   16 ATP + 16 H2O + PAS_chr4_0450_M9 => 16 ADP + 16 Phosphate + 16 H+ + PAS_chr4_0450_M9_misf  (endoplasmic reticulum)

14631. PAS chr4 0450 M9 ERAD2B
   PAS_chr4_0450_M9_misf => PAS_chr4_0450_M9_misf_G1  (endoplasmic reticulum)

14632. PAS_chr4_0450_M9_ER demanosylation_s_ERAD3A_sec_Mns1p_complex
   H2O + PAS_chr4_0450_M9_misf_G1 => D-Mannose + PAS_chr4_0450_M9_misf_G2  (endoplasmic reticulum)

14633. PAS_chr4_0450_M9_ERNG_FL_NG_Htm1p_Pdi1P complex ER demanosylation
   H2O + PAS_chr4_0450_M9_misf_G2 => D-Mannose + PAS_chr4_0450_M9_misf_G3  (endoplasmic reticulum)

14634. PAS chr4 0450 M9 GPImisfoldII
   PAS_chr4_0450_M9_misf_G3 => PAS_chr4_0450_M9_misf_G4  (endoplasmic reticulum)

14635. PAS chr4 0450 M9 sec Ubc6p Ubc7p Hrd1p Hrd3p Der1p complex
   PAS_chr4_0450_M9_misf_G4 => PAS_chr4_0450_M9_misf_G5  (endoplasmic reticulum)

14636. PAS chr4 0450 M9 ERADM2 sec Ubc6p Ubc7p Doa10p complex
   PAS_chr4_0450_M9_misf_G4 => PAS_chr4_0450_M9_misf_G5  (endoplasmic reticulum)

14637. PAS chr4 0450 M9 cycle accumulation
   PAS_chr4_0450_M9_misf => PAS_chr4_0450_M9_misf2  (endoplasmic reticulum)

14638. PAS chr4 0450 M9 cycle accumulation sec acc kar2p complex
   160 ATP + 160 H2O + PAS_chr4_0450_M9_misf2 => 160 ADP + 160 Phosphate + 160 H+ + PAS_chr4_0450_M9_misfolding_acc  (endoplasmic reticulum)

14639. PAS_chr4_0451_Post_translation_PSTA_sec_RAC_complex
   PAS_chr4_0451_peptide => PAS_chr4_0451_translocate_1  (cytoplasm)

14640. PAS_chr4_0451_Post_translation_PSTA_sec_Ssa1_Ydj1_Snl1_complex
   H2O + ATP + PAS_chr4_0451_translocate_1 => H+ + Phosphate + ADP + PAS_chr4_0451_translocate_2  (cytoplasm)

14641. PAS_chr4_0451_Post_translation_PSTA_sec_SEC61SEC63C_complex
   PAS_chr4_0451_translocate_2 => PAS_chr4_0451_translocate_3  (cytoplasm)

14642. PAS_chr4_0451_ERNG_NG_OSTC_complex ER N-glycosylation
   (Glc)3(GlcNAc)2(Man)9(PP-Dol)1 + PAS_chr4_0451 => Dolichyl phosphate + PAS_chr4_0451_G3M9  (endoplasmic reticulum)

14643. PAS_chr4_0451_ERNG_FLI_NG_Cwh41p_complex ER Glycan trimming I
   H2O + PAS_chr4_0451_G3M9 => D-Glucose + PAS_chr4_0451_G2M9  (endoplasmic reticulum)

14644. PAS_chr4_0451_ERNG_FLII_NG_Rot2p_complex ER Glycan trimming II
   H2O + PAS_chr4_0451_G2M9 => D-Glucose + PAS_chr4_0451_G1M9  (endoplasmic reticulum)

14645. PAS_chr4_0451_ERNG_FLIII_NG_Rot2p_complex ER Glycan trimming III
   H2O + PAS_chr4_0451_G1M9 => D-Glucose + PAS_chr4_0451_M9  (endoplasmic reticulum)

14646. PAS_chr4_0451_ERNG_FLIV_NG_Mns1p_complex ER demanosylation I
   H2O + PAS_chr4_0451_M9 => D-Mannose + PAS_chr4_0451_M8  (endoplasmic reticulum)

14647. PAS_chr4_0451_M8_COPII_TransM_ERGL1B_sec_Sec12p_Sar1p_Sec23p_Sec24p_Bet1p_Bos1p_complex Pre budding complex forming for soluble proteins
   H2O + GTP + PAS_chr4_0451_M8 => Phosphate + H+ + GDP + PAS_chr4_0451_M8_COP_coated  (endoplasmic reticulum)

14648. PAS_chr4_0451_M8_COPII_TransM_ERGL1B_sec_Sec12p_Sar1p_Shl23p_Lst1p_Bet1p_Bos1p_complex Pre budding complex forming for soluble proteins
   H2O + GTP + PAS_chr4_0451_M8 => Phosphate + H+ + GDP + PAS_chr4_0451_M8_COP_coated  (endoplasmic reticulum)

14649. PAS chr4 0451 M9 ERAD misfold sec Kar2p complex
   16 ATP + 16 H2O + PAS_chr4_0451_M9 => 16 ADP + 16 Phosphate + 16 H+ + PAS_chr4_0451_M9_misf  (endoplasmic reticulum)

14650. PAS chr4 0451 M9 ERAD2B
   PAS_chr4_0451_M9_misf => PAS_chr4_0451_M9_misf_G1  (endoplasmic reticulum)

14651. PAS_chr4_0451_M9_ER demanosylation_s_ERAD3A_sec_Mns1p_complex
   H2O + PAS_chr4_0451_M9_misf_G1 => D-Mannose + PAS_chr4_0451_M9_misf_G2  (endoplasmic reticulum)

14652. PAS_chr4_0451_M9_ERNG_FL_NG_Htm1p_Pdi1P complex ER demanosylation
   H2O + PAS_chr4_0451_M9_misf_G2 => D-Mannose + PAS_chr4_0451_M9_misf_G3  (endoplasmic reticulum)

14653. PAS chr4 0451 M9 GPImisfoldII
   PAS_chr4_0451_M9_misf_G3 => PAS_chr4_0451_M9_misf_G4  (endoplasmic reticulum)

14654. PAS chr4 0451 M9 sec Ubc6p Ubc7p Hrd1p Hrd3p Der1p complex
   PAS_chr4_0451_M9_misf_G4 => PAS_chr4_0451_M9_misf_G5  (endoplasmic reticulum)

14655. PAS chr4 0451 M9 ERADM2 sec Ubc6p Ubc7p Doa10p complex
   PAS_chr4_0451_M9_misf_G4 => PAS_chr4_0451_M9_misf_G5  (endoplasmic reticulum)

14656. PAS chr4 0451 M9 cycle accumulation
   PAS_chr4_0451_M9_misf => PAS_chr4_0451_M9_misf2  (endoplasmic reticulum)

14657. PAS chr4 0451 M9 cycle accumulation sec acc kar2p complex
   160 ATP + 160 H2O + PAS_chr4_0451_M9_misf2 => 160 ADP + 160 Phosphate + 160 H+ + PAS_chr4_0451_M9_misfolding_acc  (endoplasmic reticulum)

14658. PAS_chr4_0465_Post_translation_PSTA_sec_RAC_complex
   PAS_chr4_0465_peptide => PAS_chr4_0465_translocate_1  (cytoplasm)

14659. PAS_chr4_0465_Post_translation_PSTA_sec_Ssa1_Ydj1_Snl1_complex
   H2O + ATP + PAS_chr4_0465_translocate_1 => H+ + Phosphate + ADP + PAS_chr4_0465_translocate_2  (cytoplasm)

14660. PAS_chr4_0465_Post_translation_PSTA_sec_SEC61SEC63C_complex
   PAS_chr4_0465_translocate_2 => PAS_chr4_0465_translocate_3  (cytoplasm)

14661. PAS_chr4_0465_ERNG_NG_OSTC_complex ER N-glycosylation
   2 (Glc)3(GlcNAc)2(Man)9(PP-Dol)1 + PAS_chr4_0465 => 2 Dolichyl phosphate + PAS_chr4_0465_G3M9  (endoplasmic reticulum)

14662. PAS_chr4_0465_ERNG_FLI_NG_Cwh41p_complex ER Glycan trimming I
   2 H2O + PAS_chr4_0465_G3M9 => 2 D-Glucose + PAS_chr4_0465_G2M9  (endoplasmic reticulum)

14663. PAS_chr4_0465_ERNG_FLII_NG_Rot2p_complex ER Glycan trimming II
   2 H2O + PAS_chr4_0465_G2M9 => 2 D-Glucose + PAS_chr4_0465_G1M9  (endoplasmic reticulum)

14664. PAS_chr4_0465_ERNG_FLIII_NG_Rot2p_complex ER Glycan trimming III
   2 H2O + PAS_chr4_0465_G1M9 => 2 D-Glucose + PAS_chr4_0465_M9  (endoplasmic reticulum)

14665. PAS_chr4_0465_ERNG_FLIV_NG_Mns1p_complex ER demanosylation I
   2 H2O + PAS_chr4_0465_M9 => 2 D-Mannose + PAS_chr4_0465_M8  (endoplasmic reticulum)

14666. PAS_chr4_0465_M8_COPII_TransM_ERGL1B_sec_Sec12p_Sar1p_Sec23p_Sec24p_Bet1p_Bos1p_complex Pre budding complex forming for soluble proteins
   H2O + GTP + PAS_chr4_0465_M8 => Phosphate + H+ + GDP + PAS_chr4_0465_M8_COP_coated  (endoplasmic reticulum)

14667. PAS_chr4_0465_M8_COPII_TransM_ERGL1B_sec_Sec12p_Sar1p_Shl23p_Lst1p_Bet1p_Bos1p_complex Pre budding complex forming for soluble proteins
   H2O + GTP + PAS_chr4_0465_M8 => Phosphate + H+ + GDP + PAS_chr4_0465_M8_COP_coated  (endoplasmic reticulum)

14668. PAS chr4 0465 M9 ERAD misfold sec Kar2p complex
   12 ATP + 12 H2O + PAS_chr4_0465_M9 => 12 ADP + 12 Phosphate + 12 H+ + PAS_chr4_0465_M9_misf  (endoplasmic reticulum)

14669. PAS chr4 0465 M9 ERAD2B
   PAS_chr4_0465_M9_misf => PAS_chr4_0465_M9_misf_G1  (endoplasmic reticulum)

14670. PAS_chr4_0465_M9_ER demanosylation_s_ERAD3A_sec_Mns1p_complex
   2 H2O + PAS_chr4_0465_M9_misf_G1 => 2 D-Mannose + PAS_chr4_0465_M9_misf_G2  (endoplasmic reticulum)

14671. PAS_chr4_0465_M9_ERNG_FL_NG_Htm1p_Pdi1P complex ER demanosylation
   2 H2O + PAS_chr4_0465_M9_misf_G2 => 2 D-Mannose + PAS_chr4_0465_M9_misf_G3  (endoplasmic reticulum)

14672. PAS chr4 0465 M9 GPImisfoldII
   PAS_chr4_0465_M9_misf_G3 => PAS_chr4_0465_M9_misf_G4  (endoplasmic reticulum)

14673. PAS chr4 0465 M9 sec Ubc6p Ubc7p Hrd1p Hrd3p Der1p complex
   PAS_chr4_0465_M9_misf_G4 => PAS_chr4_0465_M9_misf_G5  (endoplasmic reticulum)

14674. PAS chr4 0465 M9 ERADM2 sec Ubc6p Ubc7p Doa10p complex
   PAS_chr4_0465_M9_misf_G4 => PAS_chr4_0465_M9_misf_G5  (endoplasmic reticulum)

14675. PAS chr4 0465 M9 cycle accumulation
   PAS_chr4_0465_M9_misf => PAS_chr4_0465_M9_misf2  (endoplasmic reticulum)

14676. PAS chr4 0465 M9 cycle accumulation sec acc kar2p complex
   120 ATP + 120 H2O + PAS_chr4_0465_M9_misf2 => 120 ADP + 120 Phosphate + 120 H+ + PAS_chr4_0465_M9_misfolding_acc  (endoplasmic reticulum)

14677. PAS_chr4_0470 folding into c
   PAS_chr4_0470_peptide => PAS_chr4_0470_folding  (cytoplasm)

14678. PAS_chr4_0470 Misfolding
   PAS_chr4_0470_folding => PAS_chr4_0470_misfolding  (cytoplasm)

14679. PAS_chr4_0470 Misfolding
   PAS_chr4_0470_misfolding => PAS_chr4_0470_subunit  (cytoplasm)

14680. r_PAS_chr4_0470_subunit_degradation
   674 H2O + 674 ATP + PAS_chr4_0470_subunit => 674 H+ + 674 Phosphate + 21 L-Glutamine + 31 L-Glutamate + 674 ADP + 9 L-Methionine + 36 L-Serine + 45 L-Alanine + 22 L-Aspartate + 37 Glycine + 25 L-Asparagine + 15 L-Arginine + 5 L-Tryptophan + 26 L-Phenylalanine + 37 L-Lysine + 10 L-Tyrosine + 35 L-Threonine + 7 L-Cysteine + 36 L-Leucine + 8 L-Histidine + 46 L-Valine + 32 L-Proline + 37 L-Isoleucine  (cytoplasm)

14681. PAS_chr4_0471_Post_translation_PSTA_sec_RAC_complex
   PAS_chr4_0471_peptide => PAS_chr4_0471_translocate_1  (cytoplasm)

14682. PAS_chr4_0471_Post_translation_PSTA_sec_Ssa1_Ydj1_Snl1_complex
   H2O + ATP + PAS_chr4_0471_translocate_1 => H+ + Phosphate + ADP + PAS_chr4_0471_translocate_2  (cytoplasm)

14683. PAS_chr4_0471_Post_translation_PSTA_sec_SEC61SEC63C_complex
   PAS_chr4_0471_translocate_2 => PAS_chr4_0471_translocate_3  (cytoplasm)

14684. PAS_chr4_0471_ERNG_NG_OSTC_complex ER N-glycosylation
   (Glc)3(GlcNAc)2(Man)9(PP-Dol)1 + PAS_chr4_0471 => Dolichyl phosphate + PAS_chr4_0471_G3M9  (endoplasmic reticulum)

14685. PAS_chr4_0471_ERNG_FLI_NG_Cwh41p_complex ER Glycan trimming I
   H2O + PAS_chr4_0471_G3M9 => D-Glucose + PAS_chr4_0471_G2M9  (endoplasmic reticulum)

14686. PAS_chr4_0471_ERNG_FLII_NG_Rot2p_complex ER Glycan trimming II
   H2O + PAS_chr4_0471_G2M9 => D-Glucose + PAS_chr4_0471_G1M9  (endoplasmic reticulum)

14687. PAS_chr4_0471_ERNG_FLIII_NG_Rot2p_complex ER Glycan trimming III
   H2O + PAS_chr4_0471_G1M9 => D-Glucose + PAS_chr4_0471_M9  (endoplasmic reticulum)

14688. PAS_chr4_0471_ERNG_FLIV_NG_Mns1p_complex ER demanosylation I
   H2O + PAS_chr4_0471_M9 => D-Mannose + PAS_chr4_0471_M8  (endoplasmic reticulum)

14689. PAS_chr4_0471_M8_COPII_TransM_ERGL1B_sec_Sec12p_Sar1p_Sec23p_Sec24p_Bet1p_Bos1p_complex Pre budding complex forming for soluble proteins
   H2O + GTP + PAS_chr4_0471_M8 => Phosphate + H+ + GDP + PAS_chr4_0471_M8_COP_coated  (endoplasmic reticulum)

14690. PAS_chr4_0471_M8_COPII_TransM_ERGL1B_sec_Sec12p_Sar1p_Shl23p_Lst1p_Bet1p_Bos1p_complex Pre budding complex forming for soluble proteins
   H2O + GTP + PAS_chr4_0471_M8 => Phosphate + H+ + GDP + PAS_chr4_0471_M8_COP_coated  (endoplasmic reticulum)

14691. PAS chr4 0471 M9 ERAD misfold sec Kar2p complex
   13 ATP + 13 H2O + PAS_chr4_0471_M9 => 13 ADP + 13 Phosphate + 13 H+ + PAS_chr4_0471_M9_misf  (endoplasmic reticulum)

14692. PAS chr4 0471 M9 ERAD2B
   PAS_chr4_0471_M9_misf => PAS_chr4_0471_M9_misf_G1  (endoplasmic reticulum)

14693. PAS_chr4_0471_M9_ER demanosylation_s_ERAD3A_sec_Mns1p_complex
   H2O + PAS_chr4_0471_M9_misf_G1 => D-Mannose + PAS_chr4_0471_M9_misf_G2  (endoplasmic reticulum)

14694. PAS_chr4_0471_M9_ERNG_FL_NG_Htm1p_Pdi1P complex ER demanosylation
   H2O + PAS_chr4_0471_M9_misf_G2 => D-Mannose + PAS_chr4_0471_M9_misf_G3  (endoplasmic reticulum)

14695. PAS chr4 0471 M9 GPImisfoldII
   PAS_chr4_0471_M9_misf_G3 => PAS_chr4_0471_M9_misf_G4  (endoplasmic reticulum)

14696. PAS chr4 0471 M9 sec Ubc6p Ubc7p Hrd1p Hrd3p Der1p complex
   PAS_chr4_0471_M9_misf_G4 => PAS_chr4_0471_M9_misf_G5  (endoplasmic reticulum)

14697. PAS chr4 0471 M9 ERADM2 sec Ubc6p Ubc7p Doa10p complex
   PAS_chr4_0471_M9_misf_G4 => PAS_chr4_0471_M9_misf_G5  (endoplasmic reticulum)

14698. PAS chr4 0471 M9 cycle accumulation
   PAS_chr4_0471_M9_misf => PAS_chr4_0471_M9_misf2  (endoplasmic reticulum)

14699. PAS chr4 0471 M9 cycle accumulation sec acc kar2p complex
   130 ATP + 130 H2O + PAS_chr4_0471_M9_misf2 => 130 ADP + 130 Phosphate + 130 H+ + PAS_chr4_0471_M9_misfolding_acc  (endoplasmic reticulum)

14700. PAS_chr4_0478 folding into c
   PAS_chr4_0478_peptide => PAS_chr4_0478_folding  (cytoplasm)

14701. PAS_chr4_0478 Misfolding
   PAS_chr4_0478_folding => PAS_chr4_0478_misfolding  (cytoplasm)

14702. PAS_chr4_0478 Misfolding
   PAS_chr4_0478_misfolding => PAS_chr4_0478_subunit  (cytoplasm)

14703. r_PAS_chr4_0478_subunit_degradation
   1257 H2O + 1257 ATP + PAS_chr4_0478_subunit => 1257 H+ + 1257 Phosphate + 41 L-Glutamine + 69 L-Glutamate + 1257 ADP + 21 L-Methionine + 78 L-Serine + 22 L-Alanine + 60 L-Aspartate + 31 Glycine + 74 L-Asparagine + 40 L-Arginine + 7 L-Tryptophan + 55 L-Phenylalanine + 77 L-Lysine + 34 L-Tyrosine + 45 L-Threonine + 11 L-Cysteine + 115 L-Leucine + 21 L-Histidine + 50 L-Valine + 40 L-Proline + 77 L-Isoleucine  (cytoplasm)

14704. PAS_chr4_0488_Post_translation_PSTA_sec_RAC_complex
   PAS_chr4_0488_peptide => PAS_chr4_0488_translocate_1  (cytoplasm)

14705. PAS_chr4_0488_Post_translation_PSTA_sec_Ssa1_Ydj1_Snl1_complex
   H2O + ATP + PAS_chr4_0488_translocate_1 => H+ + Phosphate + ADP + PAS_chr4_0488_translocate_2  (cytoplasm)

14706. PAS_chr4_0488_Post_translation_PSTA_sec_SEC61SEC63C_complex
   PAS_chr4_0488_translocate_2 => PAS_chr4_0488_translocate_3  (cytoplasm)

14707. PAS_chr4_0488_ERNG_NG_OSTC_complex ER N-glycosylation
   (Glc)3(GlcNAc)2(Man)9(PP-Dol)1 + PAS_chr4_0488 => Dolichyl phosphate + PAS_chr4_0488_G3M9  (endoplasmic reticulum)

14708. PAS_chr4_0488_ERNG_FLI_NG_Cwh41p_complex ER Glycan trimming I
   H2O + PAS_chr4_0488_G3M9 => D-Glucose + PAS_chr4_0488_G2M9  (endoplasmic reticulum)

14709. PAS_chr4_0488_ERNG_FLII_NG_Rot2p_complex ER Glycan trimming II
   H2O + PAS_chr4_0488_G2M9 => D-Glucose + PAS_chr4_0488_G1M9  (endoplasmic reticulum)

14710. PAS_chr4_0488_ERNG_FLIII_NG_Rot2p_complex ER Glycan trimming III
   H2O + PAS_chr4_0488_G1M9 => D-Glucose + PAS_chr4_0488_M9  (endoplasmic reticulum)

14711. PAS_chr4_0488_ERNG_FLIV_NG_Mns1p_complex ER demanosylation I
   H2O + PAS_chr4_0488_M9 => D-Mannose + PAS_chr4_0488_M8  (endoplasmic reticulum)

14712. PAS_chr4_0488_M8_COPII_TransM_ERGL1B_sec_Sec12p_Sar1p_Sec23p_Sec24p_Bet1p_Bos1p_complex Pre budding complex forming for soluble proteins
   H2O + GTP + PAS_chr4_0488_M8 => Phosphate + H+ + GDP + PAS_chr4_0488_M8_COP_coated  (endoplasmic reticulum)

14713. PAS_chr4_0488_M8_COPII_TransM_ERGL1B_sec_Sec12p_Sar1p_Shl23p_Lst1p_Bet1p_Bos1p_complex Pre budding complex forming for soluble proteins
   H2O + GTP + PAS_chr4_0488_M8 => Phosphate + H+ + GDP + PAS_chr4_0488_M8_COP_coated  (endoplasmic reticulum)

14714. PAS chr4 0488 M9 ERAD misfold sec Kar2p complex
   7 ATP + 7 H2O + PAS_chr4_0488_M9 => 7 ADP + 7 Phosphate + 7 H+ + PAS_chr4_0488_M9_misf  (endoplasmic reticulum)

14715. PAS chr4 0488 M9 ERAD2B
   PAS_chr4_0488_M9_misf => PAS_chr4_0488_M9_misf_G1  (endoplasmic reticulum)

14716. PAS_chr4_0488_M9_ER demanosylation_s_ERAD3A_sec_Mns1p_complex
   H2O + PAS_chr4_0488_M9_misf_G1 => D-Mannose + PAS_chr4_0488_M9_misf_G2  (endoplasmic reticulum)

14717. PAS_chr4_0488_M9_ERNG_FL_NG_Htm1p_Pdi1P complex ER demanosylation
   H2O + PAS_chr4_0488_M9_misf_G2 => D-Mannose + PAS_chr4_0488_M9_misf_G3  (endoplasmic reticulum)

14718. PAS chr4 0488 M9 GPImisfoldII
   PAS_chr4_0488_M9_misf_G3 => PAS_chr4_0488_M9_misf_G4  (endoplasmic reticulum)

14719. PAS_chr4_0488_M9_Survaliancecplx formation of misfoled protein_Yos9p_Hrd3p_Hrd1p_Usa1p_Der1p
   PAS_chr4_0488_M9_misf_G4 => PAS_chr4_0488_M9_misf_G5  (endoplasmic reticulum)